One subsystem of Stanieria-Cyanosphaera (paromita98/RECONSTRUCTION-OF-GENOME-SCALE-METABOLIC-MODEL), a genome-scale metabolic model of Stanieria cyanosphaera: 6 reactions and 2 genes.

reaction | equation | compartment | EC | gene rule | PMID
4-Coumarate:CoA ligase (AMP-forming) | ATP + CoA + 4-Coumarate => PPi + H+ + AMP + 4-Coumaroyl-CoA | cytosol | 6.2.1.12 | NC_019748_1_2945471_2947585 | -
Caffeate:CoA ligase (AMP-forming) | ATP + CoA + Caffeate => PPi + H+ + AMP + Caffeoyl-CoA | cytosol | 6.2.1.12 | NC_019748_1_2945471_2947585 | -
Ferulate:CoA ligase (AMP-forming) | ATP + CoA + Ferulate => PPi + H+ + AMP + Feruloyl-CoA | cytosol | 6.2.1.34 | NC_019748_1_245794_247245 or NC_019748_1_2945471_2947585 | -
Sinapate:CoA ligase (AMP-forming) | ATP + CoA + Sinapate => PPi + H+ + AMP + Sinapoyl-CoA | cytosol | 6.2.1.12 | NC_019748_1_2945471_2947585 | -
trans-Cinnamate:CoA ligase (AMP-forming) | ATP + CoA + (E)-Cinnamate => PPi + H+ + AMP + Cinnamoyl-CoA | cytosol | 6.2.1.12 | NC_019748_1_2945471_2947585 | -
4-coumarate:CoA ligase (AMP-forming) | ATP + CoA + 5-Hydroxyferulate => PPi + AMP + 5-Hydroxyferuloyl-CoA | cytosol | 6.2.1.12 | NC_019748_1_2945471_2947585 | -

Genes: NC_019748_1_2945471_2947585, NC_019748_1_245794_247245

Subsystem: phenylpropanoid biosynthesis